One subsystem of AGORA2 Helicobacter pylori HLJHP256, a genome-scale metabolic model of Helicobacter pylori HLJHP256, version 2.01: 99 reactions and 6 genes.
Reactions are grouped by the subsystem they have in other AGORA2 strains.

1. 2-methylpropionyl-ACPmalonyl-[acyl-carrier-protein] C-acyltransferase (decarboxylating), EC 2.3.1.41
   2-methylpropionyl-ACP,isobutyryl-ACP + proton + Malonyl-[acyl-carrier protein] → 4-methyl-3-oxo-pentanoyl-ACP + acyl carrier protein + Carbon dioxide  (cytoplasm)
   Genes: B441_RS0100810 and B441_RS0102545

2. 4-methyl-3-oxo-pentanoyl-ACPNADP+ oxidoreductase, EC 1.1.1.100
   4-methyl-3-oxo-pentanoyl-ACP + proton + Nicotinamide adenine dinucleotide phosphate - reduced ⇌ 4-methyl-3-hydroxy-pentanoyl-ACP + Nicotinamide adenine dinucleotide phosphate  (cytoplasm)
   Genes: B441_RS0100800 or B441_RS0101350

3. 3-methylbutanoyl-ACPmalonyl-[acyl-carrier-protein] C-acyltransferase (decarboxylating), EC 2.3.1.41
   3-methylbutanoyl-ACP,isovaleryl-ACP + proton + Malonyl-[acyl-carrier protein] → 5-methyl-3-oxo-hexanoyl-ACP + acyl carrier protein + Carbon dioxide  (cytoplasm)
   Genes: B441_RS0102545 and B441_RS0100810

4. 5-methyl-3-oxo-hexanoyl-ACPNADP+ oxidoreductase, EC 1.1.1.100
   5-methyl-3-oxo-hexanoyl-ACP + proton + Nicotinamide adenine dinucleotide phosphate - reduced ⇌ 5-methyl-3-hydroxy-hexanoyl-ACP + Nicotinamide adenine dinucleotide phosphate  (cytoplasm)
   Genes: B441_RS0100800 or B441_RS0101350

5. 5-methyl-3-hydroxy-hexanoyl-ACP hydro-lyase, EC 4.2.1.59
   5-methyl-3-hydroxy-hexanoyl-ACP → 5-methyl-trans-hex-2-enoyl-ACP + Water  (cytoplasm)

6. 5-methyl-trans-hex-2-enoyl-ACPNAD+ oxidoreductase (A-specific), EC 1.3.1.9
   5-methyl-trans-hex-2-enoyl-ACP + proton + Nicotinamide adenine dinucleotide - reduced → 5-methyl-hexanoyl-ACP + Nicotinamide adenine dinucleotide  (cytoplasm)
   Genes: B441_RS0102580

7. 5-methyl-hexanoyl-ACPmalonyl-[acyl-carrier-protein] C-acyltransferase (decarboxylating), EC 2.3.1.41
   5-methyl-hexanoyl-ACP + proton + Malonyl-[acyl-carrier protein] → 7-methyl-3-oxo-octanoyl-ACP + acyl carrier protein + Carbon dioxide  (cytoplasm)
   Genes: B441_RS0102545 and B441_RS0100810

8. 7-methyl-3-oxo-octanoyl-ACPNADP+ oxidoreductase, EC 1.1.1.100
   7-methyl-3-oxo-octanoyl-ACP + proton + Nicotinamide adenine dinucleotide phosphate - reduced ⇌ 7-methyl-3-hydroxy-octanoyl-ACP + Nicotinamide adenine dinucleotide phosphate  (cytoplasm)
   Genes: B441_RS0101350 or B441_RS0100800

9. 7-methyl-3-hydroxy-octanoyl-ACP hydro-lyase, EC 4.2.1.59
   7-methyl-3-hydroxy-octanoyl-ACP → 7-methyl-trans-oct-2-enoyl-ACP + Water  (cytoplasm)

10. 7-methyl-trans-oct-2-enoyl-ACPNAD+ oxidoreductase (A-specific), EC 1.3.1.9
   7-methyl-trans-oct-2-enoyl-ACP + proton + Nicotinamide adenine dinucleotide - reduced → 7-methyl-octanoyl-ACP + Nicotinamide adenine dinucleotide  (cytoplasm)
   Genes: B441_RS0102580

11. 7-methyl-octanoyl-ACPmalonyl-[acyl-carrier-protein] C-acyltransferase (decarboxylating), EC 2.3.1.41
   7-methyl-octanoyl-ACP + proton + Malonyl-[acyl-carrier protein] → 9-methyl-3-oxo-decanoyl-ACP + acyl carrier protein + Carbon dioxide  (cytoplasm)
   Genes: B441_RS0102545 and B441_RS0100810

12. 9-methyl-3-oxo-decanoyl-ACPNADP+ oxidoreductase, EC 1.1.1.100
   9-methyl-3-oxo-decanoyl-ACP + proton + Nicotinamide adenine dinucleotide phosphate - reduced ⇌ 9-methyl-3-hydroxy-decanoyl-ACP + Nicotinamide adenine dinucleotide phosphate  (cytoplasm)
   Genes: B441_RS0101350 or B441_RS0100800

13. 9-methyl-3-hydroxy-decanoyl-ACP hydro-lyase, EC 4.2.1.59
   9-methyl-3-hydroxy-decanoyl-ACP → 9-methyl-trans-dec-2-enoyl-ACP + Water  (cytoplasm)

14. 9-methyl-trans-dec-2-enoyl-ACPNAD+ oxidoreductase (A-specific), EC 1.3.1.9
   9-methyl-trans-dec-2-enoyl-ACP + proton + Nicotinamide adenine dinucleotide - reduced → 9-methyl-decanoyl-ACP + Nicotinamide adenine dinucleotide  (cytoplasm)
   Genes: B441_RS0102580

15. 9-methyl-decanoyl-ACPmalonyl-[acyl-carrier-protein] C-acyltransferase (decarboxylating), EC 2.3.1.41
   9-methyl-decanoyl-ACP + proton + Malonyl-[acyl-carrier protein] → 11-methyl-3-oxo-dodecanoyl-ACP + acyl carrier protein + Carbon dioxide  (cytoplasm)
   Genes: B441_RS0102545 and B441_RS0100810

16. 11-methyl-3-oxo-dodecanoyl-ACPNADP+ oxidoreductase, EC 1.1.1.100
   11-methyl-3-oxo-dodecanoyl-ACP + proton + Nicotinamide adenine dinucleotide phosphate - reduced ⇌ 11-methyl-3-hydroxy-dodecanoyl-ACP + Nicotinamide adenine dinucleotide phosphate  (cytoplasm)
   Genes: B441_RS0100800 or B441_RS0101350

17. 11-methyl-3-hydroxy-dodecanoyl-ACP hydro-lyase, EC 4.2.1.59
   11-methyl-3-hydroxy-dodecanoyl-ACP → 11-methyl-trans-dodec-2-enoyl-ACP + Water  (cytoplasm)

18. 11-methyl-trans-dodec-2-enoyl-ACPNAD+ oxidoreductase (A-specific), EC 1.3.1.9
   11-methyl-trans-dodec-2-enoyl-ACP + proton + Nicotinamide adenine dinucleotide - reduced → 11-methyl-dodecanoyl-ACP + Nicotinamide adenine dinucleotide  (cytoplasm)
   Genes: B441_RS0102580

19. 11-methyl-dodecanoyl-ACPmalonyl-[acyl-carrier-protein] C-acyltransferase (decarboxylating), EC 2.3.1.41
   11-methyl-dodecanoyl-ACP + proton + Malonyl-[acyl-carrier protein] → 13-methyl-3-oxo-tetra-decanoyl-ACP + acyl carrier protein + Carbon dioxide  (cytoplasm)
   Genes: B441_RS0102545 and B441_RS0100810

20. 13-methyl-3-oxo-tetra-decanoyl-ACPNADP+ oxidoreductase, EC 1.1.1.100
   13-methyl-3-oxo-tetra-decanoyl-ACP + proton + Nicotinamide adenine dinucleotide phosphate - reduced ⇌ 13-methyl-3-hydroxy-tetra-decanoyl-ACP + Nicotinamide adenine dinucleotide phosphate  (cytoplasm)
   Genes: B441_RS0101350 or B441_RS0100800

21. 13-methyl-3-hydroxy-tetra-decanoyl-ACP hydro-lyase, EC 4.2.1.59
   13-methyl-3-hydroxy-tetra-decanoyl-ACP → 13-methyl-trans-tetra-dec-2-enoyl-ACP + Water  (cytoplasm)

22. 13-methyl-trans-tetra-dec-2-enoyl-ACPNAD+ oxidoreductase (A-specific), EC 1.3.1.9
   13-methyl-trans-tetra-dec-2-enoyl-ACP + proton + Nicotinamide adenine dinucleotide - reduced → 13-methyl-tetra-decanoyl-ACP + Nicotinamide adenine dinucleotide  (cytoplasm)
   Genes: B441_RS0102580

23. 13-methyl-tetra-decanoyl-ACPmalonyl-[acyl-carrier-protein] C-acyltransferase (decarboxylating), EC 2.3.1.41
   13-methyl-tetra-decanoyl-ACP + proton + Malonyl-[acyl-carrier protein] → 15-methyl-3-oxo-hexa-decanoyl-ACP + acyl carrier protein + Carbon dioxide  (cytoplasm)
   Genes: B441_RS0100810 and B441_RS0102545

24. 15-methyl-3-oxo-hexa-decanoyl-ACPNADP+ oxidoreductase, EC 1.1.1.100
   15-methyl-3-oxo-hexa-decanoyl-ACP + proton + Nicotinamide adenine dinucleotide phosphate - reduced ⇌ 15-methyl-3-hydroxy-hexa-decanoyl-ACP + Nicotinamide adenine dinucleotide phosphate  (cytoplasm)
   Genes: B441_RS0100800 or B441_RS0101350

25. 15-methyl-3-hydroxy-hexa-decanoyl-ACP hydro-lyase, EC 4.2.1.59
   15-methyl-3-hydroxy-hexa-decanoyl-ACP → 15-methyl-trans-hexa-dec-2-enoyl-ACP + Water  (cytoplasm)

26. 15-methyl-trans-hexa-dec-2-enoyl-ACPNAD+ oxidoreductase (A-specific), EC 1.3.1.9
   15-methyl-trans-hexa-dec-2-enoyl-ACP + proton + Nicotinamide adenine dinucleotide - reduced → 15-methyl-hexa-decanoyl-ACP + Nicotinamide adenine dinucleotide  (cytoplasm)
   Genes: B441_RS0102580

27. 4-methyl-3-oxo-hexanoyl-ACPmalonyl-[acyl-carrier-protein] C-acyltransferase (decarboxylating), EC 2.3.1.41
   2-methylbutanoyl-ACP,2-methylbutyryl-ACP + proton + Malonyl-[acyl-carrier protein] → 4-methyl-3-oxo-hexanoyl-ACP + acyl carrier protein + Carbon dioxide  (cytoplasm)
   Genes: B441_RS0100810 and B441_RS0102545

28. 4-methyl-3-oxo-hexanoyl-ACPNADP+ oxidoreductase, EC 1.1.1.100
   4-methyl-3-oxo-hexanoyl-ACP + proton + Nicotinamide adenine dinucleotide phosphate - reduced ⇌ 4-methyl-3-hydroxy-hexanoyl-ACP + Nicotinamide adenine dinucleotide phosphate  (cytoplasm)
   Genes: B441_RS0101350 or B441_RS0100800

29. 4-methyl-3-hydroxy-hexanoyl-ACP hydro-lyase, EC 4.2.1.59
   4-methyl-3-hydroxy-hexanoyl-ACP → 4-methyl-trans-hex-2-enoyl-ACP + Water  (cytoplasm)

30. 4-methyl-trans-hex-2-enoyl-ACPNAD+ oxidoreductase (A-specific), EC 1.3.1.9
   4-methyl-trans-hex-2-enoyl-ACP + proton + Nicotinamide adenine dinucleotide - reduced → 4-methyl-hexanoyl-ACP + Nicotinamide adenine dinucleotide  (cytoplasm)
   Genes: B441_RS0102580

31. 4-methyl-hexanoyl-ACPmalonyl-[acyl-carrier-protein] C-acyltransferase (decarboxylating), EC 2.3.1.41
   4-methyl-hexanoyl-ACP + proton + Malonyl-[acyl-carrier protein] → 6-methyl-3-oxo-octanoyl-ACP + acyl carrier protein + Carbon dioxide  (cytoplasm)
   Genes: B441_RS0102545 and B441_RS0100810

32. 6-methyl-3-oxo-octanoyl-ACPNADP+ oxidoreductase, EC 1.1.1.100
   6-methyl-3-oxo-octanoyl-ACP + proton + Nicotinamide adenine dinucleotide phosphate - reduced ⇌ 6-methyl-3-hydroxy-octanoyl-ACP + Nicotinamide adenine dinucleotide phosphate  (cytoplasm)
   Genes: B441_RS0100800 or B441_RS0101350

33. 6-methyl-3-hydroxy-octanoyl-ACP hydro-lyase, EC 4.2.1.59
   6-methyl-3-hydroxy-octanoyl-ACP → 6-methyl-trans-oct-2-enoyl-ACP + Water  (cytoplasm)

34. 6-methyl-trans-oct-2-enoyl-ACPNAD+ oxidoreductase (A-specific), EC 1.3.1.9
   6-methyl-trans-oct-2-enoyl-ACP + proton + Nicotinamide adenine dinucleotide - reduced → 6-methyl-octanoyl-ACP + Nicotinamide adenine dinucleotide  (cytoplasm)
   Genes: B441_RS0102580

35. 6-methyl-octanoyl-ACPmalonyl-[acyl-carrier-protein] C-acyltransferase (decarboxylating), EC 2.3.1.41
   6-methyl-octanoyl-ACP + proton + Malonyl-[acyl-carrier protein] → 8-methyl-3-oxo-decanoyl-ACP + acyl carrier protein + Carbon dioxide  (cytoplasm)
   Genes: B441_RS0102545 and B441_RS0100810

36. 8-methyl-3-oxo-decanoyl-ACPNADP+ oxidoreductase, EC 1.1.1.100
   8-methyl-3-oxo-decanoyl-ACP + proton + Nicotinamide adenine dinucleotide phosphate - reduced ⇌ 8-methyl-3-hydroxy-decanoyl-ACP + Nicotinamide adenine dinucleotide phosphate  (cytoplasm)
   Genes: B441_RS0101350 or B441_RS0100800

37. 8-methyl-3-hydroxy-decanoyl-ACP hydro-lyase, EC 4.2.1.59
   8-methyl-3-hydroxy-decanoyl-ACP → 8-methyl-trans-dec-2-enoyl-ACP + Water  (cytoplasm)

38. 8-methyl-trans-dec-2-enoyl-ACPNAD+ oxidoreductase (A-specific), EC 1.3.1.9
   8-methyl-trans-dec-2-enoyl-ACP + proton + Nicotinamide adenine dinucleotide - reduced → 8-methyl-decanoyl-ACP + Nicotinamide adenine dinucleotide  (cytoplasm)
   Genes: B441_RS0102580

39. 8-methyl-decanoyl-ACPmalonyl-[acyl-carrier-protein] C-acyltransferase (decarboxylating), EC 2.3.1.41
   8-methyl-decanoyl-ACP + proton + Malonyl-[acyl-carrier protein] → 10-methyl-3-oxo-dodecanoyl-ACP + acyl carrier protein + Carbon dioxide  (cytoplasm)
   Genes: B441_RS0100810 and B441_RS0102545

40. 10-methyl-3-oxo-dodecanoyl-ACPNADP+ oxidoreductase, EC 1.1.1.100
   10-methyl-3-oxo-dodecanoyl-ACP + proton + Nicotinamide adenine dinucleotide phosphate - reduced ⇌ 10-methyl-3-hydroxy-dodecanoyl-ACP + Nicotinamide adenine dinucleotide phosphate  (cytoplasm)
   Genes: B441_RS0101350 or B441_RS0100800

41. 10-methyl-3-hydroxy-dodecanoyl-ACP hydro-lyase, EC 4.2.1.59
   10-methyl-3-hydroxy-dodecanoyl-ACP → 10-methyl-trans-dodec-2-enoyl-ACP + Water  (cytoplasm)

42. 10-methyl-trans-dodec-2-enoyl-ACPNAD+ oxidoreductase (A-specific), EC 1.3.1.9
   10-methyl-trans-dodec-2-enoyl-ACP + proton + Nicotinamide adenine dinucleotide - reduced → 10-methyl-dodecanoyl-ACP + Nicotinamide adenine dinucleotide  (cytoplasm)
   Genes: B441_RS0102580

43. 10-methyl-dodecanoyl-ACPmalonyl-[acyl-carrier-protein] C-acyltransferase (decarboxylating), EC 2.3.1.41
   10-methyl-dodecanoyl-ACP + proton + Malonyl-[acyl-carrier protein] → 12-methyl-3-oxo-tetra-decanoyl-ACP + acyl carrier protein + Carbon dioxide  (cytoplasm)
   Genes: B441_RS0100810 and B441_RS0102545

44. 12-methyl-3-oxo-tetra-decanoyl-ACPNADP+ oxidoreductase, EC 1.1.1.100
   12-methyl-3-oxo-tetra-decanoyl-ACP + proton + Nicotinamide adenine dinucleotide phosphate - reduced ⇌ 12-methyl-3-hydroxy-tetra-decanoyl-ACP + Nicotinamide adenine dinucleotide phosphate  (cytoplasm)
   Genes: B441_RS0100800 or B441_RS0101350

45. 12-methyl-3-hydroxy-tetra-decanoyl-ACP hydro-lyase, EC 4.2.1.59
   12-methyl-3-hydroxy-tetra-decanoyl-ACP → 12-methyl-trans-tetra-dec-2-enoyl-ACP + Water  (cytoplasm)

46. 12-methyl-trans-tetra-dec-2-enoyl-ACPNAD+ oxidoreductase (A-specific), EC 1.3.1.9
   12-methyl-trans-tetra-dec-2-enoyl-ACP + proton + Nicotinamide adenine dinucleotide - reduced → 12-methyl-tetra-decanoyl-ACP + Nicotinamide adenine dinucleotide  (cytoplasm)
   Genes: B441_RS0102580

47. 12-methyl-tetra-decanoyl-ACPmalonyl-[acyl-carrier-protein] C-acyltransferase (decarboxylating), EC 2.3.1.41
   12-methyl-tetra-decanoyl-ACP + proton + Malonyl-[acyl-carrier protein] → 14-methyl-3-oxo-hexa-decanoyl-ACP + acyl carrier protein + Carbon dioxide  (cytoplasm)
   Genes: B441_RS0102545 and B441_RS0100810

48. 14-methyl-3-oxo-hexa-decanoyl-ACPNADP+ oxidoreductase, EC 1.1.1.100
   14-methyl-3-oxo-hexa-decanoyl-ACP + proton + Nicotinamide adenine dinucleotide phosphate - reduced ⇌ 14-methyl-3-hydroxy-hexa-decanoyl-ACP + Nicotinamide adenine dinucleotide phosphate  (cytoplasm)
   Genes: B441_RS0100800 or B441_RS0101350

49. 14-methyl-3-hydroxy-hexa-decanoyl-ACP hydro-lyase, EC 4.2.1.59
   14-methyl-3-hydroxy-hexa-decanoyl-ACP → 14-methyl-trans-hexa-dec-2-enoyl-ACP + Water  (cytoplasm)

50. 14-methyl-trans-hexa-dec-2-enoyl-ACPNAD+ oxidoreductase (A-specific), EC 1.3.1.9
   14-methyl-trans-hexa-dec-2-enoyl-ACP + proton + Nicotinamide adenine dinucleotide - reduced → 14-methyl-hexa-decanoyl-ACP + Nicotinamide adenine dinucleotide  (cytoplasm)
   Genes: B441_RS0102580

51. 10-methyl-trans-undec-2-enoyl-ACPNAD+ oxidoreductase (A-specific), EC 1.3.1.9
   10-methyl-trans-undec-2-enoyl-ACP + proton + Nicotinamide adenine dinucleotide - reduced → 10-methyl-undecanoyl-ACP + Nicotinamide adenine dinucleotide  (cytoplasm)
   Genes: B441_RS0102580

52. 10-methyl-undecanoyl-ACPmalonyl-[acyl-carrier-protein] C-acyltransferase (decarboxylating), EC 2.3.1.41
   10-methyl-undecanoyl-ACP + proton + Malonyl-[acyl-carrier protein] → 12-methyl-3-oxo-tridecanoyl-ACP + acyl carrier protein + Carbon dioxide  (cytoplasm)
   Genes: B441_RS0102545 and B441_RS0100810

53. 12-methyl-3-oxo-tridecanoyl-ACPNADP+ oxidoreductase, EC 1.1.1.100
   12-methyl-3-oxo-tridecanoyl-ACP + proton + Nicotinamide adenine dinucleotide phosphate - reduced ⇌ 12-methyl-3-hydroxy-tridecanoyl-ACP + Nicotinamide adenine dinucleotide phosphate  (cytoplasm)
   Genes: B441_RS0100800 or B441_RS0101350

54. 12-methyl-trans-tridec-2-enoyl-ACPNAD+ oxidoreductase (A-specific), EC 1.3.1.9
   12-methyl-trans-tridec-2-enoyl-ACP + proton + Nicotinamide adenine dinucleotide - reduced → 12-methyl-tridecanoyl-ACP + Nicotinamide adenine dinucleotide  (cytoplasm)
   Genes: B441_RS0102580

55. 12-methyl-tridecanoyl-ACPmalonyl-[acyl-carrier-protein] C-acyltransferase (decarboxylating), EC 2.3.1.41
   12-methyl-tridecanoyl-ACP + proton + Malonyl-[acyl-carrier protein] → 14-methyl-3-oxo-pentadecanoyl-ACP + acyl carrier protein + Carbon dioxide  (cytoplasm)
   Genes: B441_RS0100810 and B441_RS0102545

56. 14-methyl-3-oxo-pentadecanoyl-ACPNADP+ oxidoreductase, EC 1.1.1.100
   14-methyl-3-oxo-pentadecanoyl-ACP + proton + Nicotinamide adenine dinucleotide phosphate - reduced ⇌ 14-methyl-3-hydroxy-pentadecanoyl-ACP + Nicotinamide adenine dinucleotide phosphate  (cytoplasm)
   Genes: B441_RS0100800 or B441_RS0101350

57. 14-methyl-trans-pentadec-2-enoyl-ACPNAD+ oxidoreductase (A-specific), EC 1.3.1.9
   14-methyl-trans-pentadec-2-enoyl-ACP + proton + Nicotinamide adenine dinucleotide - reduced → 14-methyl-pentadecanoyl-ACP + Nicotinamide adenine dinucleotide  (cytoplasm)
   Genes: B441_RS0102580

58. 4-methyl-trans-pent-2-enoyl-ACPNAD+ oxidoreductase (A-specific), EC 1.3.1.9
   4-methyl-trans-pent-2-enoyl-ACP + proton + Nicotinamide adenine dinucleotide - reduced → 4-methyl-pentanoyl-ACP + Nicotinamide adenine dinucleotide  (cytoplasm)
   Genes: B441_RS0102580

59. 4-methyl-pentanoyl-ACPmalonyl-[acyl-carrier-protein] C-acyltransferase (decarboxylating), EC 2.3.1.41
   4-methyl-pentanoyl-ACP + proton + Malonyl-[acyl-carrier protein] → 6-methyl-3-oxo-heptanoyl-ACP + acyl carrier protein + Carbon dioxide  (cytoplasm)
   Genes: B441_RS0100810 and B441_RS0102545

60. 6-methyl-3-oxo-heptanoyl-ACPNADP+ oxidoreductase, EC 1.1.1.100
   6-methyl-3-oxo-heptanoyl-ACP + proton + Nicotinamide adenine dinucleotide phosphate - reduced ⇌ 6-methyl-3-hydroxy-heptanoyl-ACP + Nicotinamide adenine dinucleotide phosphate  (cytoplasm)
   Genes: B441_RS0100800 or B441_RS0101350

61. 6-methyl-trans-hept-2-enoyl-ACPNAD+ oxidoreductase (A-specific), EC 1.3.1.9
   6-methyl-trans-hept-2-enoyl-ACP + proton + Nicotinamide adenine dinucleotide - reduced → 6-methyl-heptanoyl-ACP + Nicotinamide adenine dinucleotide  (cytoplasm)
   Genes: B441_RS0102580

62. 6-methyl-heptanoyl-ACPmalonyl-[acyl-carrier-protein] C-acyltransferase (decarboxylating), EC 2.3.1.41
   6-methyl-heptanoyl-ACP + proton + Malonyl-[acyl-carrier protein] → 8-methyl-3-oxo-nonanoyl-ACP + acyl carrier protein + Carbon dioxide  (cytoplasm)
   Genes: B441_RS0100810 and B441_RS0102545

63. 8-methyl-3-oxo-nonanoyl-ACPNADP+ oxidoreductase, EC 1.1.1.100
   8-methyl-3-oxo-nonanoyl-ACP + proton + Nicotinamide adenine dinucleotide phosphate - reduced ⇌ 8-methyl-3-hydroxy-nonanoyl-ACP + Nicotinamide adenine dinucleotide phosphate  (cytoplasm)
   Genes: B441_RS0101350 or B441_RS0100800

64. 8-methyl-trans-non-2-enoyl-ACPNAD+ oxidoreductase (A-specific), EC 1.3.1.9
   8-methyl-trans-non-2-enoyl-ACP + proton + Nicotinamide adenine dinucleotide - reduced → 8-methyl-nonanoyl-ACP + Nicotinamide adenine dinucleotide  (cytoplasm)
   Genes: B441_RS0102580

65. 8-methyl-nonanoyl-ACPmalonyl-[acyl-carrier-protein] C-acyltransferase (decarboxylating), EC 2.3.1.41
   8-methyl-nonanoyl-ACP + proton + Malonyl-[acyl-carrier protein] → 10-methyl-3-oxo-undecanoyl-ACP + acyl carrier protein + Carbon dioxide  (cytoplasm)
   Genes: B441_RS0100810 and B441_RS0102545

66. 10-methyl-3-oxo-undecanoyl-ACPNADP+ oxidoreductase, EC 1.1.1.100
   10-methyl-3-oxo-undecanoyl-ACP + proton + Nicotinamide adenine dinucleotide phosphate - reduced ⇌ 10-methyl-3-hydroxy-undecanoyl-ACP + Nicotinamide adenine dinucleotide phosphate  (cytoplasm)
   Genes: B441_RS0100800 or B441_RS0101350

67. beta-ketoacyl-ACP synthase, EC 2.3.1.41
   Acetyl-ACP + proton + Malonyl-[acyl-carrier protein] → acyl carrier protein + Acetoacetyl-ACP + Carbon dioxide  (cytoplasm)
   Genes: B441_RS0100810 and B441_RS0102545

68. 3-oxoacyl-[acyl-carrier-protein] reductase (n-C4:0), EC 1.1.1.100
   Acetoacetyl-ACP + proton + Nicotinamide adenine dinucleotide phosphate - reduced ⇌ (3R)-3-Hydroxyacyl-[acyl-carrier protein] + Nicotinamide adenine dinucleotide phosphate  (cytoplasm)
   Genes: B441_RS0100800 or B441_RS0101350 or WP_017281211.1

69. 3-hydroxyacyl-[acyl-carrier-protein] dehydratase (n-C4:0), EC 4.2.1.59
   (3R)-3-Hydroxyacyl-[acyl-carrier protein] → But-2-enoyl-[acyl-carrier protein] + Water  (cytoplasm)

70. enoyl-[acyl-carrier-protein] reductase (NADH) (n-C4:0), EC 1.3.1.9
   But-2-enoyl-[acyl-carrier protein] + proton + Nicotinamide adenine dinucleotide - reduced → Butyryl-ACP (n-C4:0ACP) + Nicotinamide adenine dinucleotide  (cytoplasm)
   Genes: B441_RS0102580

71. 3-oxoacyl-[acyl-carrier-protein] synthase (n-C6:0), EC 2.3.1.41
   Butyryl-ACP (n-C4:0ACP) + proton + Malonyl-[acyl-carrier protein] → 3-Oxohexanoyl-[acyl-carrier protein] + acyl carrier protein + Carbon dioxide  (cytoplasm)
   Genes: B441_RS0100810 and B441_RS0102545

72. 3-oxoacyl-[acyl-carrier-protein] reductase (n-C6:0), EC 1.1.1.100
   3-Oxohexanoyl-[acyl-carrier protein] + proton + Nicotinamide adenine dinucleotide phosphate - reduced ⇌ (R)-3-Hydroxyhexanoyl-[acyl-carrier protein] + Nicotinamide adenine dinucleotide phosphate  (cytoplasm)
   Genes: B441_RS0100800 or B441_RS0101350 or WP_017281211.1

73. 3-hydroxyacyl-[acyl-carrier-protein] dehydratase (n-C6:0), EC 4.2.1.59
   (R)-3-Hydroxyhexanoyl-[acyl-carrier protein] → Water + trans-Hex-2-enoyl-[acyl-carrier protein]  (cytoplasm)

74. enoyl-[acyl-carrier-protein] reductase (NADH) (n-C6:0), EC 1.3.1.9
   proton + Nicotinamide adenine dinucleotide - reduced + trans-Hex-2-enoyl-[acyl-carrier protein] → Hexanoyl-ACP (n-C6:0ACP) + Nicotinamide adenine dinucleotide  (cytoplasm)
   Genes: B441_RS0102580

75. 3-oxoacyl-[acyl-carrier-protein] synthase (n-C8:0), EC 2.3.1.41
   proton + Hexanoyl-ACP (n-C6:0ACP) + Malonyl-[acyl-carrier protein] → 3-Oxooctanoyl-[acyl-carrier protein] + acyl carrier protein + Carbon dioxide  (cytoplasm)
   Genes: B441_RS0100810 and B441_RS0102545

76. 3-oxoacyl-[acyl-carrier-protein] reductase (n-C8:0), EC 1.1.1.100
   3-Oxooctanoyl-[acyl-carrier protein] + proton + Nicotinamide adenine dinucleotide phosphate - reduced ⇌ (R)-3-Hydroxyoctanoyl-[acyl-carrier protein] + Nicotinamide adenine dinucleotide phosphate  (cytoplasm)
   Genes: B441_RS0101350 or B441_RS0100800 or WP_017281211.1

77. 3-hydroxyacyl-[acyl-carrier-protein] dehydratase (n-C8:0), EC 4.2.1.59
   (R)-3-Hydroxyoctanoyl-[acyl-carrier protein] → Water + trans-Oct-2-enoyl-[acyl-carrier protein]  (cytoplasm)

78. enoyl-[acyl-carrier-protein] reductase (NADH) (n-C8:0), EC 1.3.1.9
   proton + Nicotinamide adenine dinucleotide - reduced + trans-Oct-2-enoyl-[acyl-carrier protein] → Nicotinamide adenine dinucleotide + Octanoyl-ACP (n-C8:0ACP)  (cytoplasm)
   Genes: B441_RS0102580

79. 3-oxoacyl-[acyl-carrier-protein] synthase (n-C10:0), EC 2.3.1.41
   proton + Malonyl-[acyl-carrier protein] + Octanoyl-ACP (n-C8:0ACP) → 3-Oxodecanoyl-[acyl-carrier protein] + acyl carrier protein + Carbon dioxide  (cytoplasm)
   Genes: B441_RS0100810 and B441_RS0102545

80. 3-oxoacyl-[acyl-carrier-protein] reductase (n-C10:0), EC 1.1.1.100
   3-Oxodecanoyl-[acyl-carrier protein] + proton + Nicotinamide adenine dinucleotide phosphate - reduced ⇌ (R)-3-Hydroxydecanoyl-[acyl-carrier protein] + Nicotinamide adenine dinucleotide phosphate  (cytoplasm)
   Genes: B441_RS0101350 or B441_RS0100800 or WP_017281211.1

81. 3-hydroxyacyl-[acyl-carrier-protein] dehydratase (n-C10:0), EC 4.2.1.59
   (R)-3-Hydroxydecanoyl-[acyl-carrier protein] → Water + trans-Dec-2-enoyl-[acyl-carrier protein]  (cytoplasm)

82. enoyl-[acyl-carrier-protein] reductase (NADH) (n-C10:0), EC 1.3.1.9
   proton + Nicotinamide adenine dinucleotide - reduced + trans-Dec-2-enoyl-[acyl-carrier protein] → Decanoyl-ACP (n-C10:0ACP) + Nicotinamide adenine dinucleotide  (cytoplasm)
   Genes: B441_RS0102580

83. 3-oxoacyl-[acyl-carrier-protein] synthase (n-C12:0), EC 2.3.1.41
   Decanoyl-ACP (n-C10:0ACP) + proton + Malonyl-[acyl-carrier protein] → 3-Oxododecanoyl-[acyl-carrier protein] + acyl carrier protein + Carbon dioxide  (cytoplasm)
   Genes: B441_RS0100810 and B441_RS0102545

84. 3-oxoacyl-[acyl-carrier-protein] reductase (n-C12:0), EC 1.1.1.100
   3-Oxododecanoyl-[acyl-carrier protein] + proton + Nicotinamide adenine dinucleotide phosphate - reduced ⇌ (R)-3-Hydroxydodecanoyl-[acyl-carrier protein] + Nicotinamide adenine dinucleotide phosphate  (cytoplasm)
   Genes: B441_RS0101350 or B441_RS0100800 or WP_017281211.1

85. 3-hydroxyacyl-[acyl-carrier-protein] dehydratase (n-C12:0), EC 4.2.1.59
   (R)-3-Hydroxydodecanoyl-[acyl-carrier protein] → Water + trans-Dodec-2-enoyl-[acyl-carrier protein]  (cytoplasm)

86. enoyl-[acyl-carrier-protein] reductase (NADH) (n-C12:0), EC 1.3.1.9
   proton + Nicotinamide adenine dinucleotide - reduced + trans-Dodec-2-enoyl-[acyl-carrier protein] → Dodecanoyl-ACP (n-C12:0ACP) + Nicotinamide adenine dinucleotide  (cytoplasm)
   Genes: B441_RS0102580

87. 3-oxoacyl-[acyl-carrier-protein] synthase (n-C14:0), EC 2.3.1.41
   Dodecanoyl-ACP (n-C12:0ACP) + proton + Malonyl-[acyl-carrier protein] → 3-Oxotetradecanoyl-[acyl-carrier protein] + acyl carrier protein + Carbon dioxide  (cytoplasm)
   Genes: B441_RS0100810 and B441_RS0102545

88. 3-oxoacyl-[acyl-carrier-protein] reductase (n-C14:0), EC 1.1.1.100
   3-Oxotetradecanoyl-[acyl-carrier protein] + proton + Nicotinamide adenine dinucleotide phosphate - reduced ⇌ (R)-3-Hydroxytetradecanoyl-[acyl-carrier protein] + Nicotinamide adenine dinucleotide phosphate  (cytoplasm)
   Genes: B441_RS0100800 or B441_RS0101350 or WP_017281211.1

89. 3-hydroxyacyl-[acyl-carrier-protein] dehydratase (n-C14:0), EC 4.2.1.59
   (R)-3-Hydroxytetradecanoyl-[acyl-carrier protein] → Water + trans-Tetradec-2-enoyl-[acyl-carrier protein]  (cytoplasm)

90. enoyl-[acyl-carrier-protein] reductase (NADH) (n-C14:0), EC 1.3.1.9
   proton + Nicotinamide adenine dinucleotide - reduced + trans-Tetradec-2-enoyl-[acyl-carrier protein] → Myristoyl-ACP (n-C14:0ACP) + Nicotinamide adenine dinucleotide  (cytoplasm)
   Genes: B441_RS0102580

91. 3-oxoacyl-[acyl-carrier-protein] synthase (n-C16:0), EC 2.3.1.41
   proton + Malonyl-[acyl-carrier protein] + Myristoyl-ACP (n-C14:0ACP) → 3-Oxohexadecanoyl-[acyl-carrier protein] + acyl carrier protein + Carbon dioxide  (cytoplasm)
   Genes: B441_RS0100810 and B441_RS0102545

92. 3-oxoacyl-[acyl-carrier-protein] reductase (n-C16:0), EC 1.1.1.100
   3-Oxohexadecanoyl-[acyl-carrier protein] + proton + Nicotinamide adenine dinucleotide phosphate - reduced ⇌ R-3-hydroxypalmitoyl-[acyl-carrier protein] + Nicotinamide adenine dinucleotide phosphate  (cytoplasm)
   Genes: B441_RS0100800 or B441_RS0101350 or WP_017281211.1

93. 3-hydroxyacyl-[acyl-carrier-protein] dehydratase (n-C16:0), EC 4.2.1.59
   R-3-hydroxypalmitoyl-[acyl-carrier protein] → Water + trans-Hexadec-2-enoyl-[acyl-carrier protein]  (cytoplasm)

94. enoyl-[acyl-carrier-protein] reductase (NADH) (n-C16:0), EC 1.3.1.9
   proton + Nicotinamide adenine dinucleotide - reduced + trans-Hexadec-2-enoyl-[acyl-carrier protein] → Nicotinamide adenine dinucleotide + Palmitoyl-ACP (n-C16:0ACP)  (cytoplasm)
   Genes: B441_RS0102580

95. 3-oxoacyl-[acyl-carrier-protein] synthase (n-C18:0), EC 2.3.1.41
   proton + Malonyl-[acyl-carrier protein] + Palmitoyl-ACP (n-C16:0ACP) → 3-Oxooctadecanoyl-[acyl-carrier protein] + acyl carrier protein + Carbon dioxide  (cytoplasm)
   Genes: B441_RS0100810 and B441_RS0102545

96. 3-oxoacyl-[acyl-carrier-protein] reductase (n-C18:0), EC 1.1.1.100
   3-Oxooctadecanoyl-[acyl-carrier protein] + proton + Nicotinamide adenine dinucleotide phosphate - reduced ⇌ (R)-3-Hydroxyoctadecanoyl-[acyl-carrier protein] + Nicotinamide adenine dinucleotide phosphate  (cytoplasm)
   Genes: B441_RS0100800 or B441_RS0101350

97. 3-hydroxyacyl-[acyl-carrier-protein] dehydratase (n-C18:0), EC 4.2.1.59
   (R)-3-Hydroxyoctadecanoyl-[acyl-carrier protein] → Water + trans-octadec-2-enoyl-[acyl-carrier protein]  (cytoplasm)

98. enoyl-[acyl-carrier-protein] reductase (NADH) (n-C18:0), EC 1.3.1.9
   proton + Nicotinamide adenine dinucleotide - reduced + trans-octadec-2-enoyl-[acyl-carrier protein] → Nicotinamide adenine dinucleotide + Octadecanoyl-ACP (n-C18:0ACP)  (cytoplasm)
   Genes: B441_RS0102580

99. Fatty Acid Synthase Polyunsaturated Fatty Acid Biosynthesis, EC 2.3.1.85
   3-Oxostearoyl-ACP + proton + Nicotinamide adenine dinucleotide phosphate - reduced → 3-Hydroxystearoyl-ACP + Nicotinamide adenine dinucleotide phosphate  (cytoplasm)
   Genes: WP_017281211.1

Genes: B441_RS0101350, B441_RS0100800, WP_017281211.1, B441_RS0100810, B441_RS0102545, B441_RS0102580

Subsystem: Fatty acid synthesis